One subsystem of 717960.3 (emmamglass/Bacterial_Pathogens_GENRE_Database), a genome-scale metabolic model of Faecalitalea cylindroides T2-87: 5 reactions and 2 genes.
The model file names no subsystems; reactions are grouped by the subsystem or pathway that their identifiers have in BiGG, VMH, KEGG or MetaCyc, so a group may be only a fragment of its pathway.
Identifiers like lmoi:VV02_16325 are KEGG genes, often of other species, which seem to stand in for this genome's matching genes.

reaction | equation | compartment | EC | gene rule | PMID
4-isopropenyl-7-methyloxepan-2-one lactonohydrolase | (4S,7R)-4-Isopropenyl-7-methyl-2-oxo-oxepanone + H2O => (3S)-6-Hydroxy-3-isopropenyl-heptanoate + H+ | cytosol | 3.1.1.83 | lmoi:VV02_16325 | -
Monoterpene Epsilon-Lactone Hydrolase | (3S,6S)-6-Isopropenyl-3-methyl-2-oxo-oxepanone => (5S)-6-Hydroxy-5-isopropenyl-2-methylhexanoate | cytosol | 3.1.1.83 | lmoi:VV02_16325 | -
Monoterpene Epsilon-Lactone Hydrolase | (4R,7R)-4-Isopropenyl-7-methyl-2-oxo-oxepanone => (3R)-6-Hydroxy-3-isopropenyl-heptanoate | cytosol | 3.1.1.83 | lmoi:VV02_16325 | -
Isopropenylmethyloxepan-2-One Lactonohydrolase | (3S,6R)-6-Isopropenyl-3-methyl-2-oxo-oxepanone => (5R)-6-Hydroxy-5-isopropenyl-2-methylhexanoate | cytosol | 3.1.1.83 | lmoi:VV02_16325 | -
Aldehyde:NAD+ oxidoreductase | Perillaldehyde + H2O + NAD <=> Perillic acid + NADH + 2 H+ | cytosol | 1.2.1.3 | euc:EC1_04020 | -

Genes: lmoi:VV02_16325, euc:EC1_04020

Subsystem: Limonene and pinene degradation